ROS detoxification in Staphylococcus aureus ST228 15532
Subsystem of AGORA2 Staphylococcus aureus ST228 15532, a genome-scale metabolic model of Staphylococcus aureus ST228 15532, version 2.01. It holds 3 reactions and 8 genes.

reaction | equation | compartment | EC | gene rule | PMID
Superoxide Dismutase | 2 proton + 2 superoxide -> Hydrogen peroxide + O2 | cytosol | 1.15.1.1 | (Staphylococcus_aureus_ST228_15532__.RAST.CDS.103 or Staphylococcus_aureus_ST228_15532__.RAST.CDS.1429) or (Staphylococcus_aureus_ST228_15532__.RAST.CDS.103 or Staphylococcus_aureus_ST228_15532__.RAST.CDS.1429) | -
hydrogen peroxide reductase (thioredoxin) | Hydrogen peroxide + Reduced thioredoxin -> 2 Water + Oxidized thioredoxin | cytosol | 1.11.1.7 | Staphylococcus_aureus_ST228_15532__.RAST.CDS.774 or Staphylococcus_aureus_ST228_15532__.RAST.CDS.761 or Staphylococcus_aureus_ST228_15532__.RAST.CDS.1010 or Staphylococcus_aureus_ST228_15532__.RAST.CDS.2385 or Staphylococcus_aureus_ST228_15532__.RAST.CDS.1802 | -
Hydrogen-Peroxide:Hydrogen-Peroxide Oxidoreductase Ec:1.11.1.6 | 2 Hydrogen peroxide -> 2 Water + O2 | cytosol | 1.11.1.6 | Staphylococcus_aureus_ST228_15532__.RAST.CDS.1207 | -